Achromobacter xylosoxidans GCA_001957055.1 (cristalzucsd/Achromobacter_xylosoxidans): Murein Biosynthesis
Organism: Achromobacter xylosoxidans
14 reactions and 12 genes.
The model file names no subsystems; reactions are grouped by the subsystem or pathway that their identifiers have in BiGG, VMH, KEGG or MetaCyc, so a group may be only a fragment of its pathway.

1. Murein polymerizing transglycosylase (MPTG)
   2 Undecaprenyl-diphospho-N-acetylmuramoyl-(N-acetylglucosamine)-L-ala-D-glu-meso-2,6-diaminopimeloyl-D-ala-D-ala [cytoplasm] → 2 H+ [cytoplasm] + Two linked disacharide pentapeptide murein units (uncrosslinked, middle of chain) [periplasm] + 2 Undecaprenyl diphosphate [cytoplasm]
   Genes: (G_OMG84717__46__1 and G_OMG80996__46__1) or (G_OMG79651__46__1 and G_OMG84717__46__1) or (G_OMG78306__46__1 and G_OMG84717__46__1) or (G_OMG84136__46__1 and G_OMG84717__46__1)
   MetaNetX MNXR143249

2. Murein polymerizing transglycosylase 2 (three linked units) (MPTG2)
   Two linked disacharide pentapeptide murein units (uncrosslinked, middle of chain) [periplasm] + Undecaprenyl-diphospho-N-acetylmuramoyl-(N-acetylglucosamine)-L-ala-D-glu-meso-2,6-diaminopimeloyl-D-ala-D-ala [cytoplasm] → H+ [cytoplasm] + Undecaprenyl diphosphate [cytoplasm] + Three linked disacharide pentapeptide murein units (uncrosslinked, middle of chain) [periplasm]
   Genes: (G_OMG84717__46__1 and G_OMG80996__46__1) or (G_OMG79651__46__1 and G_OMG84717__46__1) or (G_OMG78306__46__1 and G_OMG84717__46__1) or (G_OMG84136__46__1 and G_OMG84717__46__1)
   MetaNetX MNXR143250

3. Murein crosslinking transpeptidase 1A:(A2pm->D-ala) (periplasm) (MCTP2App)
   Three linked disacharide pentapeptide murein units (uncrosslinked, middle of chain) → Three disacharide linked murein units (pentapeptide crosslinked tetrapeptide (A2pm->D-ala) tetrapeptide corsslinked tetrapeptide (A2pm->D-ala)) (middle of chain) + 2 D-Alanine  (periplasm)
   Genes: (G_OMG83981__46__1 and G_OMG84721__46__1 and G_OMG79651__46__1) or (G_OMG83981__46__1 and G_OMG84721__46__1 and G_OMG84136__46__1)
   MetaNetX MNXR143205

4. Murein D,D-carboxypeptidase (murein5px4px4p) (periplasm) (MDDCP2pp), EC 3.4.16.4
   H2O + Three disacharide linked murein units (pentapeptide crosslinked tetrapeptide (A2pm->D-ala) tetrapeptide corsslinked tetrapeptide (A2pm->D-ala)) (middle of chain) → D-Alanine + Three disacharide linked murein units (tetrapeptide crosslinked tetrapeptide (A2pm->D-ala) & tetrapeptide corsslinked tetrapeptide (A2pm->D-ala)) (middle of chain)  (periplasm)
   Genes: G_OMG76042__46__1 or G_OMG88734__46__1 or G_OMG88734__46__1 or G_OMG83981__46__1 or G_OMG84069__46__1
   MetaNetX MNXR143207

5. Murein D,D-carboxypeptidase (murein5p5p) (periplasm) (MDDCP3pp), EC 3.4.16.4
   Two linked disacharide pentapeptide murein units (uncrosslinked, middle of chain) + H2O → Two linked disacharide pentapeptide and tetrapeptide murein units (uncrosslinked, middle of chain) + D-Alanine  (periplasm)
   Genes: G_OMG76042__46__1 or G_OMG88734__46__1 or G_OMG88734__46__1 or G_OMG83981__46__1 or G_OMG84069__46__1
   MetaNetX MNXR101431

6. Murein D,D-carboxypeptidase (murein5p4p) (periplasm) (MDDCP4pp), EC 3.4.16.4
   H2O + Two linked disacharide pentapeptide and tetrapeptide murein units (uncrosslinked, middle of chain) → Two linked disacharide tetrapeptide murein units (uncrosslinked, middle of chain) + D-Alanine  (periplasm)
   Genes: G_OMG76042__46__1 or G_OMG88734__46__1 or G_OMG88734__46__1 or G_OMG83981__46__1 or G_OMG84069__46__1
   MetaNetX MNXR143208

7. Murein L,D-carboxypeptidase (murein4p4p) (periplasm) (MLDCP1Bpp), EC 3.4.17.13
   H2O + Two linked disacharide tetrapeptide murein units (uncrosslinked, middle of chain) → D-Alanine + Two linked disacharide tetrapeptide and tripeptide murein units (uncrosslinked, middle of chain)  (periplasm)
   Genes: G_OMG82484__46__1 or G_OMG82254__46__1
   MetaNetX MNXR143238

8. Murein L,D-carboxypeptidase (murein4p3p) (periplasm) (MLDCP2Bpp), EC 3.4.17.13
   H2O + Two linked disacharide tetrapeptide and tripeptide murein units (uncrosslinked, middle of chain) → Two linked disacharide tripeptide murein units (uncrosslinked, middle of chain) + D-Alanine  (periplasm)
   Genes: G_OMG82484__46__1 or G_OMG82254__46__1
   MetaNetX MNXR143240

9. Murein L,D-carboxypeptidase (murein5p5p) (periplasm) (MLDCP2App), EC 3.4.17.13
   Two linked disacharide pentapeptide murein units (uncrosslinked, middle of chain) + H2O → D-Alanyl-D-alanine + Two linked disacharide pentapeptide and tripeptide murein units (uncrosslinked, middle of chain)  (periplasm)
   Genes: G_OMG82484__46__1 or G_OMG82254__46__1
   MetaNetX MNXR143239

10. Murein D,D-carboxypeptidase (murein5p3p) (periplasm) (MDDCP5pp), EC 3.4.16.4
   H2O + Two linked disacharide pentapeptide and tripeptide murein units (uncrosslinked, middle of chain) → D-Alanine + Two linked disacharide tetrapeptide and tripeptide murein units (uncrosslinked, middle of chain)  (periplasm)
   Genes: G_OMG76042__46__1 or G_OMG88734__46__1 or G_OMG88734__46__1 or G_OMG83981__46__1 or G_OMG84069__46__1
   MetaNetX MNXR143209

11. Murein crosslinking transpeptidase 1A:(A2pm->D-ala) (periplasm) (MCTP1App)
   Two linked disacharide pentapeptide murein units (uncrosslinked, middle of chain) → Two disacharide linked murein units, pentapeptide crosslinked tetrapeptide (A2pm->D-ala) (middle of chain) + D-Alanine  (periplasm)
   Genes: (G_OMG83981__46__1 and G_OMG84721__46__1 and G_OMG79651__46__1) or (G_OMG83981__46__1 and G_OMG84721__46__1 and G_OMG84136__46__1)
   MetaNetX MNXR101426

12. Murein D,D-carboxypeptidase (murein5px4p) (periplasm) (MDDCP1pp), EC 3.4.16.4
   H2O + Two disacharide linked murein units, pentapeptide crosslinked tetrapeptide (A2pm->D-ala) (middle of chain) → Two disacharide linked murein units, tetrapeptide corsslinked tetrapeptide (A2pm->D-ala) (middle of chain) + D-Alanine  (periplasm)
   Genes: G_OMG76042__46__1 or G_OMG84069__46__1 or G_OMG88734__46__1 or G_OMG76042__46__1 or G_OMG84069__46__1 or G_OMG76042__46__1 or G_OMG84069__46__1
   MetaNetX MNXR143206

13. Murein L,D-carboxypeptidase (murein5px4p) (periplasm) (MLDCP1App), EC 3.4.17.13
   H2O + Two disacharide linked murein units, pentapeptide crosslinked tetrapeptide (A2pm->D-ala) (middle of chain) → Two disacharide linked murein units, tripeptide crosslinked tetrapeptide (A2pm->D-ala) (middle of chain) + D-Alanyl-D-alanine  (periplasm)
   Genes: G_OMG82484__46__1 or G_OMG82254__46__1
   MetaNetX MNXR143237

14. Murein L,D-carboxypeptidase (murein5px3p) (periplasm) (MLDCP3App), EC 3.4.17.13
   H2O + Two disacharide linked murein units, pentapeptide corsslinked tripeptide (A2pm->A2pm) (middle of chain) → D-Alanyl-D-alanine + Two disacharide linked murein units, tripeptide crosslinked tripeptide (A2pm->A2pm) (middle of chain)  (periplasm)
   Genes: G_OMG82484__46__1 or G_OMG82254__46__1
   MetaNetX MNXR143241

Genes: G_OMG76042__46__1, G_OMG84069__46__1, G_OMG88734__46__1, G_OMG84717__46__1, G_OMG80996__46__1, G_OMG79651__46__1, G_OMG78306__46__1, G_OMG84136__46__1, G_OMG83981__46__1, G_OMG82484__46__1, G_OMG82254__46__1, G_OMG84721__46__1